One subsystem of Path2Models BMID000000142469, a genome-scale metabolic model of Chlamydia psittaci M56: 18 reactions and 16 genes.
The model assigns no subsystems; reactions are grouped by the KEGG pathway of their KEGG reaction, so a group may be only a fragment of its pathway. Arrows are two-way because the pipeline did not curate directions.

1. pyruvate:thiamin diphosphate acetaldehydetransferase (decarboxylating), EC 1.2.4.1, 2.2.1.6, 4.1.1.1
   H(+) + H(+) + pyruvate + Thiamine diphosphate <=> CO(2) + 2-Hydroxyethyl-ThPP  (intracellular)
   Genes: B602_0520 or B602_0521 or B602_0519 or B602_1004
   KEGG R00014

2. R03270, EC 1.2.4.1
   H(+) + [Dihydrolipoyllysine-residue acetyltransferase] S-acetyldihydrolipoyllysine + Thiamine diphosphate <=> 2-Hydroxyethyl-ThPP + Enzyme N6-(lipoyl)lysine  (intracellular)
   Genes: B602_0520 or B602_0521 or B602_0519 or B602_1004
   KEGG R03270

3. enzyme N6-(dihydrolipoyl)lysine:NAD+ oxidoreductase, EC 1.8.1.4
   H(+) + NADH(2-) + Enzyme N6-(lipoyl)lysine <=> dihydrolipoylprotein + NAD(+)  (intracellular)
   Genes: B602_1004 or B602_0245 or B602_0457 or B602_0458 or B602_0357 or B602_0519 or B602_0520 or B602_0521
   KEGG R07618

4. acetyl-CoA:enzyme N6-(dihydrolipoyl)lysine S-acetyltransferase, EC 2.3.1.12
   dihydrolipoylprotein + acetyl-CoA(4-) <=> CoA + [Dihydrolipoyllysine-residue acetyltransferase] S-acetyldihydrolipoyllysine  (intracellular)
   Genes: B602_0519 or B602_0520 or B602_0521 or B602_1004
   KEGG R02569

5. succinyl-CoA:enzyme N6-(dihydrolipoyl)lysine S-succinyltransferase, EC 2.3.1.61
   dihydrolipoylprotein + succinyl-CoA(5-) <=> CoA + [Dihydrolipoyllysine-residue succinyltransferase] S-succinyldihydrolipoyllysine  (intracellular)
   Genes: B602_0245 or B602_0458 or B602_0457 or B602_1004
   KEGG R02570

6. R03316, EC 1.2.4.2
   [Dihydrolipoyllysine-residue succinyltransferase] S-succinyldihydrolipoyllysine + Thiamine diphosphate <=> 3-Carboxy-1-hydroxypropyl-ThPP + Enzyme N6-(lipoyl)lysine  (intracellular)
   Genes: B602_0457 or B602_0245 or B602_0458 or B602_1004
   KEGG R03316

7. R00621, EC 1.2.4.2
   2 H(+) + 2-oxoglutarate + Thiamine diphosphate <=> CO(2) + 3-Carboxy-1-hydroxypropyl-ThPP  (intracellular)
   Genes: B602_0457 or B602_0245 or B602_0458 or B602_1004
   KEGG R00621

8. GTP:oxaloacetate carboxy-lyase (adding GTP;phosphoenolpyruvate-forming), EC 4.1.1.32
   H(+) + oxaloacetate + GTP <=> CO(2) + GDP(2-) + phosphoenolpyruvate  (intracellular)
   Genes: B602_0985
   KEGG R00431

9. ITP:oxaloacetate carboxy-lyase (adding ITP; phosphoenolpyruvate-forming), EC 4.1.1.32, 4.1.1.49
   H(+) + CO(2) + phosphoenolpyruvate + IDP <=> ITP(3-) + oxaloacetate  (intracellular)
   Genes: B602_0985
   KEGG R00726

10. Succinate:CoA ligase (IDP-forming), EC 6.2.1.4
   H(+) + phosphate + IDP + succinyl-CoA(5-) <=> CoA + succinate(2-) + ITP(3-)  (intracellular)
   Genes: B602_0840 or B602_0841
   KEGG R00727

11. Succinate:CoA ligase (ADP-forming), EC 6.2.1.4, 6.2.1.5
   ADP + phosphate + succinyl-CoA(5-) <=> CoA + succinate(2-) + ATP  (intracellular)
   Genes: B602_0840 or B602_0841
   KEGG R00405

12. Succinate:CoA ligase (GDP-forming), EC 6.2.1.4
   H(+) + CoA + succinate(2-) + GTP <=> GDP(2-) + phosphate + succinyl-CoA(5-)  (intracellular)
   Genes: B602_0840 or B602_0841
   KEGG R00432

13. 2-oxoglutarate:ferredoxin oxidoreductase (decarboxylating), EC 1.2.7.3
   2 H(+) + CO(2) + 2 reduced ferredoxin + succinyl-CoA(5-) <=> CoA + 2 oxidized ferredoxin + 2-oxoglutarate  (intracellular)
   Genes: B602_0245 or B602_0457 or B602_0458 or B602_1004
   KEGG R01197

14. pyruvate:ferredoxin 2-oxidoreductase (CoA-acetylating), EC 1.2.7.-, 1.2.7.1
   H(+) + CO(2) + reduced ferredoxin + acetyl-CoA(4-) <=> CoA + oxidized ferredoxin + pyruvate  (intracellular)
   Genes: B602_0519 or B602_0520 or B602_0521 or B602_1004
   KEGG R01196

15. Succinate:ubiquinone oxidoreductase, EC 1.3.5.1
   succinate(2-) + Ubiquinone <=> Ubiquinol + fumarate(2-)  (intracellular)
   Genes: B602_1041 or B602_1042 or B602_1043
   KEGG R02164

16. (S)-malate hydro-lyase (fumarate-forming), EC 4.2.1.2
   H2O + fumarate(2-) <=> (S)-malate  (intracellular)
   Genes: B602_0802
   KEGG R01082

17. (S)-malate:NAD+ oxidoreductase, EC 1.1.1.299, 1.1.1.37, 1.1.1.38
   H(+) + NADH(2-) + oxaloacetate <=> NAD(+) + (S)-malate  (intracellular)
   Genes: B602_0786
   KEGG R00342

18. ATP:oxaloacetate carboxy-lyase (transphosphorylating;phosphoenolpyruvate-forming), EC 4.1.1.49
   CO(2) + ADP + phosphoenolpyruvate <=> ATP + oxaloacetate  (intracellular)
   Genes: B602_0985
   KEGG R00341

Genes: B602_0520, B602_0521, B602_0519, B602_1004, B602_0245, B602_0457, B602_0458, B602_0357, B602_0985, B602_0840, B602_0841, B602_0802, B602_0786, B602_1041, B602_1042, B602_1043

Subsystem: Citrate cycle (TCA cycle)